One subsystem of AGORA2 Salmonella enterica subsp enterica serovar Agona str 49 E 09, a genome-scale metabolic model of Salmonella enterica subsp enterica serovar Agona str 49 E 09, version 2.01: 3 reactions and 3 genes.

1. Octopamine hydro-lyase (deaminating)
   p-Hydroxyphenylethanolamine <=> (4-hydroxyphenyl)acetaldehyde + Ammonium  (cytosol)
   Genes: WP_001530644.1 or SA49_RS10025

2. NADH:trimethylamine-N-oxide oxidoreductase, irreversible
   FAD + H2O + trimethylamine => FADH2 + H+ + Trimethylamine N-oxide  (cytosol)
   Genes: SA49_RS26690

3. NADH:trimethylamine-N-oxide oxidorductase, irreversible
   2 H+ + NADH + Trimethylamine N-oxide => H2O + NAD+ + trimethylamine  (cytosol)
   Genes: SA49_RS26690

Subsystem: Primary amine metabolism